One subsystem of Generic genome-scale metabolic model of Homo sapiens (QuantitativeBiology/ai-hackathon-humangem), a genome-scale metabolic model of Homo sapiens: 1652 reactions (part 2 of 2).

Boundary reactions, extracellular, leaves the system: phenylacetate; Phenyllactate; 3-phosphoserine; (9E)-tetradecenoic acid; 3-hydroxycinnamic acid; hippurate; benzoate; P-Cresol; P-Cresol Sulfate; Indoxyl Sulfate; normetanephrine; 16alpha-hydroxyestrone; retinal; maltotetraose; L-Prolinylglycine; dihydrobiopterin; tetrahydrobiopterin; Alanyl-Arginyl-Cysteine; Alanyl-Arginyl-Glycine; Alanyl-Asparaginyl-Leucine; Alanyl-Glycyl-Lysine; Alanyl-Histidyl-Alanine; Alanyl-Lysine-Threonine; Arginyl-Alanyl-Alanine; Arginyl-Alanine-Phenylalanine; Arginyl-Alanyl-Threonine; Arginyl-Arginine; Arginyl-Arginyl-Lysine; Arginyl-Arginyl-Metheonine; Arginyl-Cystinyl-Glycine; Arginyl-Cystinyl-Serine; Arginyl-Glutamyl-Glutamate; Arginyl-Glutamyl-Proline; Arginyl-Glycyl-Glycine; Arginyl-Histidyl-Threonine; Arginyl-Leucyl-Phenylalanine; Arginyl-Lysyl-Aspartate; Arginyl-Phenylalanine-Arginine; Arginyl-Prolyl-Methionine; Arginyl-Prolyl-Threonine; Arginyl-Seryl-Serine; Arginyl-Tyrosyl-Valine; Arginyl-Valyl-Cysteine; Arginyl-Valyl-Tryptophan; Asparaginyl-Asparaginyl-Arginine; Asparaginyl-Cysteinyl-Cysteine; Asparaginyl-Methionyl-Proline; Asparaginyl-Phenylalanyl-Aspartate; Asparaginyl-Phenylalanyl-Cysteine; Asparaginyl-Tyrosyl-Glycine; Asparaginyl-Tyrosyl-Phenylalanine; Asparaginyl-Tyrosyl-Threonine; Aspartyl-Alanyl-Arginine; Aspartyl-Asparaginyl-Glutamate; Aspartyl-Glutamate; Aspartyl-Glutamyl-Proline; Aspartyl-Glutamyl-Tryptophan; Aspartyl-Histidyl-Cysteine; Aspartyl-Histidyl-Proline; Aspartyl-Lysyl-Glutamate; Aspartyl-Lysyl-Histidine; Aspartyl-Methionyl-Aspartate; Aspartyl-Prolyl-Lysine; Aspartyl-Valyl-Asparagine; Cystyl-Asparaginyl-Methionine; Cystyl-Aspartyl-Phenylalanine; Cystyl-Cysteine; Cystyl-Glutaminyl-Methionine; Cystyl-Glutamyl-Histidine; Cystyl-Glutamyl-Tryptophan; Cystyl-Leucyl-Threonine; Cystyl-Seryl-Methionine; Cystyl-Tyrosyl-Asparagine; Glutaminyl-Asparaginyl-Glutamine; Glutaminyl-Histidyl-Histidine; Glutaminyl-Histidyl-Lysine; Glutaminyl-Lysyl-Lysine; Glutaminyl-Lysyl-Tryptophan; Glutaminyl-Prolyl-Glutamate; Glutaminyl-Tryptophanyl-Glutamate; Glutaminyl-Tyrosyl-Leucine; Glutamyl-Arginyl-Leucine; Glutamyl-Asparaginyl-Leucine; Glutamyl-Glutamate; Glutamyl-Isoleucyl-Lysine; Glutamyl-Leucine; Glutamyl-Methionine; Glutamyl-Methioninyl-Histidine; Glutamyl-Threonine; Glutamyl-Threonyl-Lysine; Glutamyl-Tryptophanyl-Alanine; Glycyl-Histidyl-Asparagine; Glycyl-Histidyl-Lysine; Glycyl-Lysyl-Cysteine; Glycyl-Lysyl-Phenylalanine; Glycyl-Tyrosyl-Lysine; Glycyl-Valyl-Histidine; Histidyl-Arginyl-Cysteine; Histidyl-Arginyl-Serine; Histidyl-Aspartate; Histidyl-Cystyl-Cysteine; Histidyl-Glutaminyl-Alanine; Histidyl-Glutamate; Histidyl-Glutamyl-Glutamine; Histidyl-Glycyl-Lysine; Histidyl-Histidyl-Lysine; Histidyl-Lysyl-Alanine; Histidyl-Lysyl-Glutamate; Histidyl-Lysyl-Isoleucine; Histidyl-Lysyl-Threonine; Histidyl-Lysyl-Valine; Histidyl-Methionine; Histidyl-Methionyl-Glutamine; Histidyl-Phenylalanyl-Arginine; Histidyl-Prolyl-Lysine; Histidyl-Tryptophanyl-Histidine; Isoleucyl-Arginyl-Isoleucine; Isoleucyl-Asparaginyl-Histidine; Isolecyl-Aspartate; Isolecyl-Glutaminyl-Glutamate; Isolecyl-Glycyl-Arginine; Isolecyl-Prolyl-Lysine; Isolecyl-Seryl-Arginine; Isolecyl-Tryptophanyl-Tyrosine; Leucyl-Alanyl-Arginine; Leucyl-Asparaginyl-Aspartate; Leucyl-Aspartyl-Lysine; Leucyl-Leucyl-Tryptophan; Leucyl-Proline; Leucyl-Prolyl-Arginine; Leucyl-Seryl-Tryptophan; Leucyl-Tryptophan; Leucyl-Tryptophanyl-Arginine; Leucyl-Tyrosyl-Tyrosine; Leucyl-Valine; Lysyl-Arginyl-Leucine; Lysyl-Cysteinyl-Histidine; Lysyl-Glutaminyl-Phenylalanine; Lysyl-Glutamyl-Glutamate; Lysyl-Lysyl-Lysine; Lysyl-Phenylalanyl-Isoleucine; Lysyl-Tryptophanyl-Arginine; Lysyl-Tyrosyl-Isoleucine; Lysyl-Valyl-Phenylalanine; Lysyl-Valyl-Tryptophan; Methionyl-Arginyl-Leucine; Methionyl-Asparaginyl-Tyrosine; Methionyl-Glutaminyl-Tyrosine; Methionyl-Glycyl-Arginine; Methionyl-Histidyl-Lysine.

Boundary reactions, extracellular, leaves the system: Methionyl-Methionyl-Isoleucine; Methionyl-Phenylalanyl-Arginine; Methionyl-Tryptophanyl-Phenylalanine; Phenylalanyl-Asparaginyl-Methionine; Phenylalanyl-Aspartate; Phenylalanyl-Glutaminyl-Phenylalanine; Phenylalanyl-Leucine; Phenylalanyl-Leucyl-Aspartate; Phenylalanyl-Leucyl-Histidine; Phenylalanyl-Lysyl-Alanine; Phenylalanyl-Lysyl-Proline; Phenylalanyl-Phenylalanine; Phenylalanyl-Phenylalaninyl-Asparagine; Phenylalanyl-Phenylalaninyl-Threonine; Phenylalanyl-Prolyl-Arginine; Phenylalanyl-Seryl-Tryptophan; Phenylalanyl-Threonyl-Lysine; Phenylalanyl-Tryptophanyl-Leucine; Phenylalanyl-Tyrosine; Phenylalanyl-Tyrosinyl-Glutamine; Phenylalanyl-Tyrosinyl-Lysine; Prolyl-Arginyl-Aspartate; Prolyl-Arginyl-Cysteine; Prolyl-Asparaginyl-Cysteine; Prolyl-Cysteine; Prolyl-Glutaminyl-Proline; Prolyl-Glutamatsyl-Lysine; Prolyl-Histidine; Prolyl-Histidyl-Tyrosine; Prolyl-Leucyl-Arginine; Prolyl-Lysyl-Proline; Prolyl-Phenylalanine; Prolyl-Prolyl-Arginine; Prolyl-Prolyl-Proline; Prolyl-Tryptophanyl-Lysine; Prolyl-Tryptophanyl-Threonine; Prolyl-Valyl-Glutamine; Seryl-Arginyl-Alanine; Seryl-Arginyl-Tryptophan; Seryl-Cysteinyl-Arginine; Seryl-Glycyl-Glutamate; Seryl-Lysyl-Histidine; Seryl-Phenylalanyl-Lysine; Seryl-Tryptophanyl-Histidine; Threonyl-Arginyl-Tyrosine; Threonyl-Asparaginyl-Tyrosine; Threonyl-Glutaminyl-Glutamate; Threonyl-Glutaminyl-Tyrosine; Threonyl-Histidinyl-Histidine; Threonyl-Isoleucyl-Arginine; Threonyl-Methionyl-Arginine; Threonyl-Phenylalanyl-Arginine; Threonyl-Seryl-Arginine; Threonyl-Threonyl-Arginine; Threonyl-Tyrosyl-Methionine; Tryptophanyl-Alanyl-Proline; Tryptophanyl-Arginyl-Alanine; Tryptophanyl-Aspartyl-Aspartate; Tryptophanyl-Glutaminyl-Glutamine; Tryptophanyl-Glutamyl-Glycine; Tryptophanyl-Glutamyl-Leucine; Tryptophanyl-Glutamyl-Proline; Tryptophanyl-Glutamyl-Tyrosine; Tryptophanyl-Glycyl-Leucine; Tryptophanyl-Glycyl-Phenylalanine; Tryptophanyl-Glycyl-Valine; Tryptophanyl-Histidyl-Methionine; Tryptophanyl-Isoleucyl-Lysine; Tryptophanyl-Isoleucyl-Tryptophan; Tryptophanyl-Leucyl-Valine; Tryptophanyl-Lysine; Tryptophanyl-Methionyl-Arginine; Tryptophanyl-Methionyl-Valine; Tryptophanyl-Phenylalanine; Tryptophanyl-Prolyl-Glycine; Tryptophanyl-Prolyl-Leucine; Tryptophanyl-Prolyl-Valine; Tryptophanyl-Seryl-Tyrosine; Tryptophanyl-Threonyl-Glutamate; Tryptophanyl-Threonyl-Isoleucine; Tryptophanyl-Threonyl-Tyrosine; Tryptophanyl-Tyrosyl-Glutamine; Tryptophanyl-Tyrosyl-Tyrosine; Tryptophanyl-Valyl-Aspartate; Tyrosyl-Alanine; Tyrosyl-Alaninyl-Phenylalanine; Tyrosyl-Arginyl-Glutamate; Tyrosyl-Arginyl-Serine; Tyrosyl-Aspartyl-Arginine; Tyrosyl-Cysteinyl-Glycine; Tyrosyl-Cysteinyl-Threonine; Tyrosyl-Glutamate; Tyrosyl-Leucyl-Arginine; Tyrosyl-Phenylalanyl-Tyrosine; Tyrosyl-Threonine; Tyrosyl-Tryptophanyl-Phenylalanine; Tyrosyl-Tyrosine; Tyrosyl-Valyl-Methionine; Valyl-Arginyl-Glycine; Valyl-Histidyl-Asparagine; Valyl-Leucyl-Phenylalanine; Valyl-Lysyl-Tyrosine; Valyl-Phenylalanyl-Arginine; Valyl-Prolyl-Tryptophan; Valyl-Seryl-Arginine; Valyl-Tryptophanyl-Phenylalanine; Valyl-Tryptophanyl-Valine; Valyl-Valine; Tryptophanyl-Glycyl-Aspartate; SM pool; L-Homocystine; core 4; F1alpha; D-Galactosamine; glcnac-alpha-1,4-core 1; Menaquinone-10; Menaquinone-11; Menaquinone-7; Menaquinone-9; de-Fuc form of PA6 (wo peptide linkage); lipoamide; N-acetylgalactosamine; N-acetylneuraminate; creatine-phosphate; cis-aconitate; azelaic acid; phosphatidate-LD-TAG pool; O-methylhippurate; glycogenin G4G4; 3alpha,7alpha-dihydroxy-5beta-cholestanate; 3alpha,7alpha,12alpha-trihydroxy-5beta-cholestanate; 5beta-cholestane-3alpha,7alpha,26-triol; 7alpha-hydroxycholest-4-en-3-one; 7alpha,12alpha-dihydroxycholest-4-en-3-one; 7-Ketolithocholate; 2-oxobutyrate; Glutarate; D-gluconic acid; fumarate; Glycylleucine; Glycyl-Phenylalanine; Glycylproline; malate; PPi; indoleacetate; NH4+; galactitol; D-glucarate; glucuronate; maltohexaose.

Boundary reactions, extracellular, leaves the system: putrescine; spermidine; xanthine; 4-hydroxybenzoate; 3,4-dihydroxyphenylacetate; Menaquinone-8; Indole; Methanethiol; phenylpyruvate; tyramine; 2-hydroxyphenylacetate; lanosterol; vanillylmandelate; glyoxalate; 2-methylbutyrylglycine; 3-methylcrotonoylglycine; isovalerylglycine; N-Acetyl-Tyrosine; Succinylacetone; Vanil-Lactate; N-Acetylvanilalanine; 2-Hydroxy-3-Methyl-Valerate; 2-Hydroxy-Isovalerate; 2-Methyl-3-Hydroxy-Butyrate; 2-Methyl-3-Hydroxy-Valerate; 3-Hydroxy-3-Methyl-Glutarate; 3-Methyl-Glutaconate; 3-Methyl-Glutarate; Propionyl-Glycine; Mevalonate-Lactone; Tiglyl Glycine; 3-Hydroxy-Glutarate; Glutaconate; 3-Hydroxy-Adipate; 3-hydroxy-sebacic acid; 3-hydoxy-suberic acid; 5-hydroxyhexanoic acid; 7-Hydroxy-Octanoate; ethylmalonic acid; Hexanoyl-Glycine; Methyl-Succinate; Suberyl-Glycine; 4-Hydroxy-Butyrate; 2-Hydroxy-Isocaproate; (S)-2-hydroxyglutarate; 7Z,10Z-hexadecadienoic acid; (Z,Z,Z)-7,10,13-hexadecatrienoic acid; trans-delta-2-heptadecanoic acid; trans,cis,cis-2,11,14-eicosatrienoic acid; 5,8,11,14,17-eicosapentenoic acid; isobutyrylglycine; N-acetyl-L-cysteine; 4-coumarate; succinate semialdehyde; 15(R)-HEPE; ecgonine-methyl ester; 12-hydroxy-arachidonate; 18-hydroxy-arachidonate; squalene; 5-guanidino-2-oxopentanoate; 4-androstene-3,17-dione; dehydroepiandrosterone; 16alpha-hydroxydehydroepiandrosterone; 5alpha-androstane-3,17-dione; 5alpha-androstane-3alpha,17beta-diol; estrone; 2-hydroxyestrone; 2-hydroxyestradiol-17beta; 2-methoxyestrone; 2-methoxyestradiol-17beta; 21-hydroxyallopregnanolone; 11-deoxycortisol; 11-deoxycorticosterone; pregnenolone; allopregnanolone; 17alpha-hydroxyprogesterone; 17alpha-hydroxypregnenolone; 5alpha-pregnane-3,20-dione; cholesterol-ester-palm; pregnenolone sulfate; 17alpha-hydroxypregnenolone sulfate; 24-hydroxycholesterol; 26-hydroxycholesterol; 25-hydroxycholesterol; desmosterol; cholesterol-sulfate; 3-iodo-L-tyrosine; 3,5-diiodo-L-tyrosine; 13-cis-retinoate; 9-cis-retinoate; 2,5-dihydroxybenzoate; 3,4-dihydroxymandelate; formyl-N-acetyl-5-methoxykynurenamine; peroxynitrite; (18R)-HEPE; 5(S)-HEPE; 5,15-DiHETE; 15-deoxy-prostaglandin J2; 11-dehydro-thromboxane B2; 4-hydroxy-2-nonenal; homocysteine-thiolactone; gamma-glutamyl-cysteine; N8-acetylspermidine; 5-methoxytryptophol; melatonin; 6-hydroxymelatonin; tryptamine; picolinic acid; N-methylsalsolinol; salsolinol; uroporphyrin I; N-methylhistamine; porphobilinogen; 1,3-diaminopropane; methylamine; propane-1,2-diol; S-adenosylmethioninamine; L-xylulose; D-xylulose; malonic-dialdehyde; sphingosine; hexadecenoylcarnitine(9); imidazole-4-acetate; 5-hydroxytryptophol; 5,10-methylene-THF; protoporphyrin; aminoacetone; quinonoid dihydrobiopterin; sphinganine; selenomethionine; N1-acetylspermidine; calcitriol; (2S)-pristanic acid; 12,13-hydroxyoctadec-9(z)-enoate; 9,10-hydroxyoctadec-12(Z)-enoate; fructose-1,6-bisphosphate; cocaine; 5-amino-2-oxopentanoic acid; Very Low Density Lipoprotein; Intermediate Density Lipoprotein; Low Density Lipoprotein; High Density Lipoprotein; apoB100; apoC1; apoC2; apoC3; apoE; Dopamine 4-O-Sulphate; Dopamine-4-O-Glucuronide; Dopamine-3-O-Glucuronide.

Boundary reactions, extracellular, leaves the system: 5-S-glutathionyl-aminochrome reduced; 5-S-Cysteinyldopamine; 5-S-glutathionyl-dopamine; 6,7-dihydroxy-1,2,3,4-tetrahydroisoquinoline; 1,2-dehydrosalsolinol; GD3; glucosylceramide pool; GM3; CMP-N-acetylneuraminate; GD2; GD1a; 3,4-Dihydroxyphenylethanol; PI pool; 12(S)-HHT; 5-S-glutathionyl-L-dopa; 5-S-Cysteinylglycine Dopa; 5-S-cysteinyldopa; GA1; GM1alpha; GM2alpha; Ganglioside Gm1; GM1b; GD1b; GT1b; NADH; 12-dehydrocholic acid; 3-dehydrochenodeoxycholic acid; 3-dehydrocholic acid; 3-dehydro-Deoxycholate; 3-dehydro-Lithocholate; 7-dehydrochenodeoxycholic acid; 7-dehydrocholic acid; Cholic acid-24glucuronide, CA-24G; Cholic acid 3-sulfate; Chenodeoxycholic acid-24glucuronide, CDCA-24G; Chenodeoxycholic acid-3glucuronide, CDCA-3G; Coprostanol; Deoxycholic acid-24glucuronide, CDA-24G; Deoxycholic acid-3glucuronide, CDA-3G; Deoxycholic acid 3-sulfate; Glycocholic acid 3-sulfate; Glycochenodeoxycholic acid 3-sulfate; Glycodeoxycholic acid 3-sulfate; Glycoursodeoxycholic acid 3-sulfate; Hyocholic acid-24glucuronide, HCA-24G; Hyocholic acid-6glucuronide, HCA-6G; Hyodeoxycholic acid-24glucuronide, HDCA-24G; Hyodeoxycholic acid-6glucuronide, HDCA-6G; isochenodeoxycholic acid; isocholic acid; Lithocholic acid-24glucuronide, CDCA-24G; Lithocholic acid-3glucuronide, CDCA-3G; Lithocholic acid 3-sulfate; Taurocholic acid 3-sulfate; Taurochenodeoxycholic acid 3-sulfate; Taurodeoxycholic acid 3-sulfate; Tauroursodeoxycholic acid 3-sulfate; ursocholic acid; Ursodeoxycholic acid 3-sulfate; 12-HT or M-VI, 12-hydroxy tacrolimus; 13,31-O-Didesmethyl-tacrolimus; 13-O-desmethyl tacrolimus, 13-DMT or M-I; 1,4-Dihydroxy-midazolam; 13,15-O-didesmethyl tacrolimus; 15,31-O-Didesmethyl-tacrolimus; 15-DMT or M-III, 15-O-desmethyl tacrolimus; 1-hydroxy S-ibuprofen; 1-hydroxy S-ibuprofen-glucuronide; 1'-OH-midazolam-glucuronide; 1'-OH-midazolam; 2-hydroxy-atorvastatin-acid / ortho-hydroxy-atorvastatin acid; 2-hydroxy-atorvastatin-acyl-glucuronide; 2-hydroxy-atorvastatin-lactone / ortho-hydroxy-atorvastatin lactone; 2-hydroxy-atorvastatin-lactone-glucuronide; 2-hydroxy-R-ibuprofen; 2-hydroxy-S-ibuprofen; 2-hydroxy S-ibuprofen-glucuronide; 31-DMT or M-II, 31-O-desmethyl tacrolimus; 3'-alpha,5'beta-dihydroxy-pravastatin / 3'-alpha5'beta6'beta-trihydroxy pravastatin; 3',5'-dihydrodiol-simvastatin-lactone form; 3-hydroxy R-ibuprofen; 3-hydroxy S-ibuprofen; 3-hydroxy S-ibuprofen-glucuronide; 3''-hydroxy-lovastatin acid form; 3'-S-hydroxy-pravastatin; 3'-S-hydroxy-pravastatin-tetranor; 3'-hydroxy-simvastatin-acid form; 3-alpha-iso-pravastatin; 3-hydroxy-acetaminophen; 4-beta-OH-gliclazide; 4-hydroxy-atorvastatin-acid / para-hydroxy-atorvastatin acid; 4-hydroxy-atorvastatin-lactone / para-hydroxy-atorvastatin lactone; 4-OH-midazolam-glucuronide; 4-OH-midazolam; 3-keto-5,6,-dihydroxy-pravastatin; 5,6-epoxy-3-alpha-iso-pravastatin; 5-hydroxy-fluvastatin; 5-hydroxy-fluvastatin-glucuronide; 6-alpha-OH-gliclazide; 6-beta-OH-gliclazide; 6-beta-OH-gliclazide-glucuronide; 6'-beta-carboxy-simvastatin-acid form; 6-epipravastatin; 6'-beta-hydroxy-lovastatin lactone form; 6'-beta-hydroxy-methyl-simvastatin-acid form; 6'-beta-hydroxy simvastatin acid; 6'-exomethylene-lovastatin-acid form; 6'-exomethylene-lovastatin lactone form; 6-hydroxy-fluvastatin; 6-hydroxy-fluvastatin-glucuronide; 7-alpha-OH-gliclazide; 7-beta-OH-gliclazide; 7-beta-OH-gliclazide-glucuronide; 7-hydroxy-3-alpha-iso-pravastatin; acetaminophen/paracetamol; Acetaminophen glucuronide; acetaminophen-glutathione-conjugate; allopurinol; AM19 (cyclosporine); AM1A4N (cyclosporine); AM1Ac (cyclosporine); AM1A (cyclosporine); AM1AL (cyclosporine); AM1c4N9 (cyclosporine); AM1c9 (cyclosporine); AM1c (cyclosporine); AM1c-glucuronide (cyclosporine); AM1 (cyclosporine); AM4N9 (cyclosporine); AM4N (cyclosporine); AM9 (cyclosporine); atorvastatin-acid; atorvastatin-lactone; R-carboxy ibuprofen; S-carboxy ibuprofen; S-carboxy ibuprofen glucuronide; carboxy-gliclazide; cerivastatin; cerivastatin-M1; cerivastatin-M23; cerivastatin-M24; cyclosporine; cyclosporine-sulphate; cysteine-conjugate-acetaminophen; deoxy-fluvastatin-dinor; N-desisopropyl-fluvastatin; dehydro-gliclazide; desacyl dehydro-pravastatin; 31-O-Desmethyl,19-Hydroxy,37, 39-Epoxy-tacrolimus; fluvastatin.

Boundary reactions, extracellular, leaves the system: des-isopropyl-dihydro-fluvastatin-tetranor; des-isopropyl-dihydro-fluvastatin-tetranor-glucuronide; glucuronide-conjugate of 3-methoxy-acetaminophen; Gliclazide; glucuronide-thiomethyl-acetaminophen conjugate; ibuprofen-R; ibuprofen-S; ibuprofen acyl glucuronide; 3'-hydroxy-iso-delta-4',5'-hydroxy acid form of lovastatin; Losartan-E3174/ losartan-M6; Losartan; Losartan-N1-glucuronide; Losartan-M1; Losartan-M2; Losartan-M4 (glucuronide derivative); Losartan-M5; Losartan-N2-glucuronide / Losartan-M7; lovastatin lactone form; Midazolam; Midazolam-glucuronide; acetaminophen-mercapturate-conjugate/N-acetyl-cysteine-acetaminophen; Methyl-hydroxy-gliclazide; N-desmethyl-rosuvastatin; acid metabolite of nifedipine; lactone form of nifedipine; Nitropyridine metabolite of nifedipine; hydroxy metabolite of nifedipine; oxypurinol; oxypurinol-1-riboside; oxypurinol-7-riboside; des-isoproylpropionic-acid-fluvastatin; pitavastatin; pitavastatin-lactone; pitavastatin-M3; pravastatin; pravastatin glucuronide; rosuvastatin; rosuvastatin-5S-lactone; sulphate-conjugate-3-methoxy-acetaminophen; simvastatin lactone form; simvastatin dihydroxy acid form; sulphate-conjugate of thiomethyl-acetaminophen; sulphate-conjugate-acetaminophen; Tacrolimus; taurine conjugate of S-ibuprofen; threo-isomer of fluvastain; trans-lactone-fluvastatin; Torasemide; Torasemide-M1; Torasemide-M3; Torasemide-M5; triol metabolite of pravastatin; thiomethyl-sulphoxide-acetaminophen-glucuronide; thiomethyl-sulphoxide-acetaminophen-sulphate; 1-alpha,25-dihydroxyvitamin D2; 2-arachidonoylglycerol; TAG-chylomicron pool; 1,2-diacylglycerol-chylomicron pool; fatty acid-chylomicron pool; 1-acylglycerol-chylomicron pool; 1,2-diacylglycerol-VLDL pool; fatty acid-VLDL pool; 1-acylglycerol-VLDL pool; fatty acid-uptake pool; (10Z)-heptadecenoic acid; (11Z,14Z,17Z)-eicosatrienoic acid; (13Z)-eicosenoic acid; (13Z)-octadecenoic acid; (13Z,16Z)-docosadienoic acid; (7Z)-octadecenoic acid; (7Z)-tetradecenoic acid; 10,13,16,19-docosatetraenoic acid; (10Z,13Z,16Z)-docosatrienoic acid; 12,15,18,21-tetracosatetraenoic acid; 13,16,19-docosatrienoic acid; 7-palmitoleic acid; 8,11-eicosadienoic acid; 9-eicosenoic acid; 9-heptadecylenic acid; cis-cetoleic acid; heneicosanoic acid; mead acid; nonadecylic acid; physeteric acid; tricosanoic acid; tridecylic acid; ximenic acid; bile-PC pool; retinyl palmitate; Li+; guanidine; metformin; quinidine; cimetidine; (2R)-pristanic acid; 1,2-D-glucosyl-5-D-(galactosyloxy)-L-lysine-procollagen; (S)-dihydroorotate; (R)-2-hydroxyglutarate.

Boundary reactions, extracellular, both ways: palmitate; stearate; oleate; glucose; linoleate; linolenate; histidine; isoleucine; leucine; lysine; methionine; phenylalanine; threonine; tryptophan; valine; H2O; O2; glutamine; tyrosine; cysteine; arginine; glycine; serine; Pi; sulfate; Fe2+; Na+; HCO3-; zinc; K+; Ca2+; choline; ethanolamine; Fe3+; biotin; pyruvate; riboflavin; pyridoxine; pantothenate; folate; chloride; alpha-tocopherol; gamma-tocopherol; thiamin; lipoic acid; aquacob(III)alamin; cholesterol; L-carnitine; inositol; cystine; nicotinamide; retinoate; Mg2+; Cu2+.

Subsystem: Exchange/demand reactions